One subsystem of AGORA2 Pseudomonas aeruginosa DQ8, a genome-scale metabolic model of Pseudomonas aeruginosa DQ8, version 2.01: 5 reactions and 2 genes.
Reactions are grouped by the subsystem they have in other AGORA2 strains.

1. GD1b synthase
   CMP-N-acetyl-beta-neuraminate(2-) + ganglioside GM1 ⇌ CMP + GD1b + H+  (cytoplasm)
   Genes: B350_RS0104235

2. GD2 synthase
   N-Acetyl-D-galactosaminyl-1,4-beta-N-acetylneuraminyl-2,3-alpha-D- galactosyl-1,4-beta-D-glucosylceramide + CMP-N-acetyl-beta-neuraminate(2-) ⇌ CMP + GD2 + H+  (cytoplasm)
   Genes: B350_RS0104235

3. GQ1 synthase
   CMP-N-acetyl-beta-neuraminate(2-) + GT1a ⇌ CMP + GQ1 + H+  (cytoplasm)
   Genes: B350_RS0104235

4. GT1b synthase
   CMP-N-acetyl-beta-neuraminate(2-) + N-acetylneuraminosyl-D-galactosyl-N-acetyl-D-galactosaminyl-(N-acetylneuraminosyl)-D-galactosyl-D-glucosylceramide dianion ⇌ CMP + GT1b + H+  (cytoplasm)
   Genes: B350_RS0104235

5. Sialidase, Cytosol (Neu2)
   GT1b + H2O → N-acetylneuraminate + GD1b  (cytoplasm)
   Genes: WP_003113557.1

Genes: B350_RS0104235, WP_003113557.1

Subsystem: O-glycan degradation